One subsystem of 1324352.13 (emmamglass/ProbioticsAndWomensHealth), a genome-scale metabolic model of Chryseobacterium gallinarum: 10 reactions and 19 genes.
The model file names no subsystems; reactions are grouped by the subsystem or pathway that their identifiers have in BiGG, VMH, KEGG or MetaCyc, so a group may be only a fragment of its pathway.
Identifiers like fbu:UJ101_00970 are KEGG genes, often of other species, which seem to stand in for this genome's matching genes.

1. glycine oxidase, EC 1.4.3.19
   Glycine => Iminoglycine + 2 H+  (cytosol)
   Genes: fbu:UJ101_00970

2. Hydroxymethylpyrimidine Kinase (Phosphorylating), EC 2.7.1.49
   Toxopyrimidine + ATP <=> ADP + H+ + 4-Amino-5-phosphomethyl-2-methylpyrimidine  (cytosol)
   Genes: pdt:Prede_1751 or cgn:OK18_12505 or pru:PRU_2766 or pfus:ADJ77_06950 or peo:AS203_08770 or pro:HMPREF0669_01622 or pdn:HMPREF9137_0302

3. Hydroxymethylpyrimidine Phosphokinase, EC 2.7.4.7
   4-Amino-5-phosphomethyl-2-methylpyrimidine + ATP <=> ADP + 4-Amino-2-methyl-5-diphosphomethylpyrimidine  (cytosol)
   Genes: pdt:Prede_1751 or cgn:OK18_12505 or pru:PRU_2766 or pfus:ADJ77_06950 or peo:AS203_08770 or pro:HMPREF0669_01622 or pdn:HMPREF9137_0302

4. Tmp-Ppase, EC 2.5.1.3
   4-Methyl-5--2-phosphoethyl-thiazole + 4-Amino-2-methyl-5-diphosphomethylpyrimidine + H+ <=> Thiamine phosphate + PPi  (cytosol)
   Genes: cgn:OK18_06480 or cgn:OK18_06475 or cgn:OK18_12510

5. ATP:thiamin-phosphate phosphotransferase, EC 2.7.4.16
   ATP + Thiamine phosphate => ADP + TPP  (cytosol)
   Genes: cgn:OK18_08085

6. Thiamin Diphosphate Phosphohydrolase, EC 3.6.1.15
   H2O + TPP <=> Phosphate + H+ + Thiamine phosphate  (cytosol)
   Genes: psuu:Psuf_007680 or cgn:OK18_16520

7. Rxnqt-4191.D, EC 3.1.3.-, 3.1.3.100, 3.1.3.2
   H2O + Thiamine phosphate => Thiamin + Phosphate + H+  (cytosol)
   Genes: psuu:Psuf_007680 or cgn:OK18_16520 or cgn:OK18_17465 or cgn:OK18_05915

8. Thiamine Pyrophosphokinase, EC 2.7.6.2
   ATP + Thiamin <=> AMP + TPP + H+  (cytosol)
   Genes: cgn:OK18_02420

9. Thiamin Hydrolase, EC 3.5.99.2
   4-Methyl-5--2-hydroxyethyl-thiazole + Toxopyrimidine => H2O + Thiamin  (cytosol)
   Genes: cgn:OK18_12500

10. Hydroxyethylthiazole Kinase, EC 2.7.1.50
   ATP + 4-Methyl-5--2-hydroxyethyl-thiazole <=> ADP + H+ + 4-Methyl-5--2-phosphoethyl-thiazole  (cytosol)
   Genes: cgn:OK18_12515

Subsystem: Thiamine metabolism